One subsystem of panAcinetobacter_johnsonii (opencobra/cobratoolbox), a genome-scale metabolic model of an organism or community that the file does not name: 22 reactions and 24 genes.

1. Methyltransferase
   5 Methyltetrahydropteroyltri L glutamate + S-Adenosyl-L-homocysteine + proton ⇌ S-Adenosyl-L-methionine + Tetrahydropteroyltri L glutamate  (cytosol)
   Genes: g.2448.peg.1651

2. Adenosylhomocysteinase
   S-Adenosyl-L-homocysteine + Water ⇌ Adenosine + L-homocysteine  (cytosol)
   Genes: g.2448.peg.2751 or g.2448.peg.2348

3. O-Acetyl-L-homoserine acetate-lyase
   O-Acetyl-L-homoserine + Reduced thioredoxin + thiosulfate(2-) ⇌ Acetate + proton + L-homocysteine + Sulfite + Oxidized thioredoxin  (cytosol)
   Genes: 575586.4.peg.2288 or 575586.4.peg.2328

4. cysteine synthase (Thiosulfate)
   O-Acetyl-L-serine + Reduced thioredoxin + thiosulfate(2-) ⇌ Acetate + L-cysteine + proton + Sulfite + Oxidized thioredoxin  (cytosol)
   Genes: 575586.4.peg.1861 or 575586.4.peg.951

5. Cysteine Desulfhydrase, EC 4.4.1.1, 4.4.1.28, 4.4.1.8
   L-cysteine + Water → Hydrogen sulfide + Ammonium + Pyruvate  (cytosol)
   Genes: g.2448.peg.1942

6. O-acetylhomoserine (thiol)-lyase, EC 2.5.1.49
   O-Acetyl-L-homoserine + Hydrogen sulfide → Acetate + proton + L-homocysteine  (cytosol)
   Genes: 575586.4.peg.2288 or 575586.4.peg.2328

7. Cystathionine Beta-Synthase, EC 4.2.1.22
   L-homocysteine + L-serine → L-cystathionine + Water  (cytosol)

8. Cystathionine G-Lyase, EC 4.4.1.1
   L-cystathionine + Water → 2-Oxobutanoate + L-cysteine + Ammonium  (cytosol)

9. cystathionine b-lyase, EC 4.4.1.8
   L-cystathionine + Water → L-homocysteine + Ammonium + Pyruvate  (cytosol)
   Genes: 575586.4.peg.2432

10. Methionine Synthase, EC 2.1.1.13
   5-Methyltetrahydrofolate + L-homocysteine → proton + L-methionine + 5,6,7,8-Tetrahydrofolate  (cytosol)
   Genes: 575586.4.peg.517

11. Methionine Adenosyltransferase, EC 2.5.1.6
   ATP + Water + L-methionine → S-Adenosyl-L-methionine + hydrogenphosphate + Diphosphate  (cytosol)
   Genes: g.2448.peg.1701

12. L-methionine-S-oxide reductase, reversible
   L-Methionine Sulfoxide + Reduced thioredoxin ⇌ Water + L-methionine + Oxidized thioredoxin  (cytosol)
   Genes: g.2448.peg.1747

13. 5 methyltetrahydropteroyltriglutamate homocysteine S methyltransferase
   5 Methyltetrahydropteroyltri L glutamate + L-homocysteine → L-methionine + Tetrahydropteroyltri L glutamate  (cytosol)
   Genes: 575586.4.peg.2624

14. cysteine synthase, EC 2.5.1.47, 2.5.1.65
   O-Acetyl-L-serine + Hydrogen sulfide → Acetate + L-cysteine + proton  (cytosol)
   Genes: 575586.4.peg.1861 or 575586.4.peg.951

15. O-succinylhomoserine lyase (H2S), irreversible, EC 2.5.1.-, 2.5.1.48
   Hydrogen sulfide + O-Succinyl-L-homoserine → proton + L-homocysteine + Succinate  (cytosol)
   Genes: g.2448.peg.1949 or g.2448.peg.1666

16. S-adenosylhomocysteine nucleosidase reversible, EC 3.2.2.9
   S-Adenosyl-L-homocysteine + Water ⇌ Adenine + S-Ribosyl-L-homocysteine  (cytosol)
   Genes: g.2448.peg.1763 and g.2448.peg.1763

17. S-ribosylhomocysteine cleavage enzyme, EC 4.4.1.21
   S-Ribosyl-L-homocysteine → 4,5-dihydroxy-2,3-pentanedione + L-homocysteine  (cytosol)

18. homoserine O-trans-acetylase, EC 2.3.1.31
   Acetyl-CoA + L-homoserine ⇌ O-Acetyl-L-homoserine + Coenzyme A  (cytosol)
   Genes: 575586.4.peg.1929

19. 3-Mercaptolactate:NAD+ Oxidoreductase
   3-Mercaptolactate + Nicotinamide adenine dinucleotide ⇌ proton + 3-mercaptopyruvate + Nicotinamide adenine dinucleotide - reduced  (cytosol)
   Genes: g.2448.peg.2302 or g.2448.peg.1177

20. 3-Mercaptopyruvate Sulfurtransferase, EC 2.8.1.2
   hydrogen cyanide + 3-mercaptopyruvate → proton + Pyruvate + thiocyanate  (cytosol)
   Genes: g.2448.peg.1811 or g.2448.peg.413

21. RE3009C
   Phosphoadenosine phosphosulfate + Reduced thioredoxin → 2 proton + adenosine 3,5-bismonophosphate(4-) + Sulfite + Oxidized thioredoxin  (cytosol)
   Genes: g.2448.peg.2409 and g.2448.peg.2409

22. Serine acetyltransferase (EC 2.3.1.30)
   Acetyl-CoA + L-serine → O-Acetyl-L-serine + Coenzyme A  (cytosol)
   Genes: 575586.4.peg.1225 or 575586.4.peg.1389

Subsystem: Methionine and cysteine metabolism